KBase model GCF_000184685.1: Thiamine metabolism
Organism: Intrasporangium calvum DSM 43043
6 reactions and 4 genes.
The model file names no subsystems; reactions are grouped by the subsystem or pathway that their identifiers have in BiGG, VMH, KEGG or MetaCyc, so a group may be only a fragment of its pathway.

1. ATP:4-amino-5-hydroxymethyl-2-methylpyrimidine 5-phosphotransferase (rxn02484_c0), EC 2.7.1.49
   ATP + Toxopyrimidine <-> ADP + H+ + 4-Amino-5-phosphomethyl-2-methylpyrimidine  (cytosol)
   Genes: INTCA_RS07080
   KEGG R03471

2. ATP:4-amino-2-methyl-5-phosphomethylpyrimidine phosphotransferase (rxn03108_c0), EC 2.7.4.7
   ATP + H+ + 4-Amino-5-phosphomethyl-2-methylpyrimidine <-> ADP + 4-Amino-2-methyl-5-diphosphomethylpyrimidine  (cytosol)
   Genes: INTCA_RS07080
   KEGG R04509

3. 2-methyl-4-amino-5-hydroxymethylpyrimidine-diphosphate:4-methyl-5-(2-phosphoethyl)-thiazole 2-methyl-4-aminopyridine-5-methenyltransferase (rxn02305_c0), EC 2.5.1.3
   4-Methyl-5--2-phosphoethyl-thiazole + 4-Amino-2-methyl-5-diphosphomethylpyrimidine -> PPi + Thiamine phosphate  (cytosol)
   KEGG R03223

4. ATP:thiamin-phosphate phosphotransferase (rxn00438_c0), EC 2.7.4.16
   ATP + H+ + Thiamine phosphate <-> ADP + TPP  (cytosol)
   Genes: INTCA_RS11760
   KEGG R00617

5. glycine oxidase (rxn07295_c0), EC 1.4.3.19
   Glycine -> 3 H+ + Iminoglycine  (cytosol)
   Genes: INTCA_RS07100
   KEGG R07463

6. 1-Deoxy-D-xylulose-5-phosphate pyruvate-lyase (carboxylating) (rxn03909_c0), EC 2.2.1.7
   Pyruvate + H+ + Glyceraldehyde3-phosphate -> CO2 + 1-deoxy-D-xylulose5-phosphate  (cytosol)
   Genes: INTCA_RS09775
   KEGG R05636

Genes: INTCA_RS07080, INTCA_RS07100, INTCA_RS09775, INTCA_RS11760